Pyruvate metabolism in Olsenella sp SIT9
Subsystem of AGORA2 Olsenella sp SIT9, a genome-scale metabolic model of Olsenella sp SIT9, version 2.01. It holds 19 reactions and 19 genes.
Reactions are grouped by the subsystem they have in other AGORA2 strains.

reaction | equation | compartment | EC | gene rule | PMID
acetaldehyde dehydrogenase (acetylating) | Acetaldehyde + CoA + NAD+ <=> Acetyl-CoA + H+ + NADH | cytoplasm | 1.2.1.10 | BN3001_RS06880 or BN3001_RS07075 | -
Pyruvate-flavodoxin oxidoreductase (EC 1.2.7.-) | Acetyl-CoA + CO2 + Reduced ferredoxin <=> CoA + Oxidized ferredoxin + H+ + Pyruvate | cytoplasm | 1.2.7.1 | BN3001_RS01415 | -
2-aceto-2-hydroxybutanoate synthase | 2-Oxobutanoate + H+ + Pyruvate => (S)-2-Aceto-2-hydroxybutanoate + CO2 | cytoplasm | 2.2.1.6 | BN3001_RS04645 or BN3001_RS04630 or BN3001_RS04635 | -
D-Lactate Dehydrogenase | D-lactate + NAD+ <=> H+ + NADH + Pyruvate | cytoplasm | 1.1.1.28 | BN3001_RS07795 | -
pyruvate formate lyase | CoA + Pyruvate => Acetyl-CoA + Formate | cytoplasm | 2.3.1.54 | BN3001_RS04805 or BN3001_RS00150 | -
phosphotransacetylase | Acetyl-CoA + phosphate <=> Acetyl phosphate + CoA | cytoplasm | 2.3.1.8 | BN3001_RS02715 | -
acetate kinase | Acetate + ATP <=> Acetyl phosphate + ADP | cytoplasm | 2.7.2.1 | BN3001_RS02695 | -
acylphosphatase (2) | Acetyl phosphate + H2O => Acetate + H+ + phosphate | cytoplasm | 3.6.1.7 | BN3001_RS07965 | -
alcohol dehydrogenase (glycerol) | D-Glyceraldehyde + H+ + NADH <=> Glycerol + NAD+ | cytoplasm | 1.1.1.1 | BN3001_RS07075 or BN3001_RS06880 | -
alcohol dehydrogenase (butanol) | butanol + NAD+ <=> Butanal + H+ + NADH | cytoplasm | 1.1.1.- | BN3001_RS01595 or BN3001_RS01950 | -
alcohol dehydrogenase Propanal | H+ + NADH + Propanal <=> NAD+ + 1-Propanol | cytoplasm | - | BN3001_RS07075 or BN3001_RS06880 | -
Aldose Reductase (Methylglyoxal) | H+ + methylglyoxal + NADPH => hydroxyacetone + NADP+ | cytoplasm | 1.1.1.- | BN3001_RS01595 or BN3001_RS01950 | -
D-lactate dehydrogenase | D-lactate + Ubiquinone-8 => Pyruvate + Ubiquinol-8 | cytoplasm | 1.1.2.4 | BN3001_RS07795 | -
Lactoylglutathione Lyase | Reduced glutathione + methylglyoxal => (R)-S-lactoylglutathionate(1-) | cytoplasm | 4.4.1.5 | BN3001_RS01600 | -
L-Lactate dehydrogenase (ubiquinone) | L-lactate + Ubiquinone-8 => Pyruvate + Ubiquinol-8 | cytoplasm | 1.1.2.3 | BN3001_RS05500 | -
L-Lactate dehydrogenase (menaquinone) | L-lactate + Menaquinone 8 => Menaquinol 8 + Pyruvate | cytoplasm | 1.1.2.3 | BN3001_RS05500 | -
Malic Enzyme (NADP) | L-malate + NADP+ => CO2 + NADPH + Pyruvate | cytoplasm | 1.1.1.40 | BN3001_RS06945 | -
phosphoenolpyruvate carboxylase, reversible | H+ + Oxaloacetate + phosphate <=> CO2 + H2O + Phosphoenolpyruvate | cytoplasm | 4.1.1.31 | BN3001_RS01380 | -
Dihydroxyacetone phosphotransferase | glycerone + Phosphoenolpyruvate => Dihydroxyacetone phosphate + Pyruvate | cytoplasm | 2.7.1.121 | BN3001_RS02045 | -